NbombycisCQ1 (maureencarey/paradigm): Histidine metabolism
Organism: an organism or community that the file does not name
3 reactions and 2 genes.
The model file names no subsystems; reactions are grouped by the subsystem or pathway that their identifiers have in BiGG, VMH, KEGG or MetaCyc, so a group may be only a fragment of its pathway.

1. Imidazoleglycerol-phosphate dehydratase (IGPDH), EC 4.2.1.19
   D-erythro-1-(Imidazol-4-yl)glycerol 3-phosphate → H2O + 3-(Imidazol-4-yl)-2-oxopropyl phosphate  (cytoplasm)
   Genes: NBO_160g0001-t26_1-p1

2. Histidinol-phosphatase (HISTP), EC 3.1.3.15
   H2O + L-Histidinol phosphate → L-Histidinol + Phosphate  (cytoplasm)
   Genes: NBO_160g0001-t26_1-p1

3. Histidinol dehydrogenase (HISTD), EC 1.1.1.23
   H2O + L-Histidinol + 2 NAD+ → 3 H+ + L-Histidine + 2 NADH  (cytoplasm)
   Genes: NBO_160g0002-t26_1-p1